One subsystem of AGORA2 Salmonella enterica subsp enterica serovar Newport str CVM 4176, a genome-scale metabolic model of Salmonella enterica subsp enterica serovar Newport str CVM 4176, version 2.01: 35 reactions and 29 genes.

- adenosyl-cobyric acid + 1-Aminopropan-2-ol + ATP → Adenosyl cobinamide + ADP + H+ + phosphate in the cytosol. adenosylcobinamide-phosphate synthase (EC 6.3.1.10), encoded by 859197.3.2463_35.peg or 859197.3.2951.peg. MetaNetX MNXR81553.
- Adenosyl cobinamide + ATP → Adenosyl cobinamide phosphate + ADP + H+ in the cytosol. Adenosyl cobinamide kinase (EC 2.7.1.156), encoded by SEEN176_RS37190 or (WP_000951820.1 or SEEN176_RS45085). MetaNetX MNXR81559.
- Adenosyl cobinamide phosphate + GTP + H+ → Adenosine-GDP-cobinamide + Diphosphate in the cytosol. Adenosyl cobinamide phosphate guanyltransferase (EC 2.7.1.156), encoded by 859197.3.2463_35.peg. MetaNetX MNXR356.
- Adenosine-GDP-cobinamide + N1-(alpha-D-ribosyl)-5,6-dimethylbenzimidazole → Adenosylcobalamin + GMP + H+ in the cytosol. Adenosylcobalamin 5-phosphate synthase (EC 3.1.3.73), encoded by 859197.3.2462_37.peg. MetaNetX MNXR81563.
- Adenosyl cobinamide + GTP → Adenosyl cobinamide phosphate + GDP + H+ in the cytosol. Adenosyl cobinamide kinase (GTP) (EC 2.7.1.156), encoded by SEEN176_RS37190 or (WP_000951820.1 or SEEN176_RS45085). MetaNetX MNXR85460.
- ATP + Cobinamide + H+ ⇌ Adenosyl cobinamide + triphosphate(5-) in the cytosol. Cobinamide adenyltransferase (EC 2.5.1.17), encoded by SEEN176_RS30750. MetaNetX MNXR81868.
- 2 Cob(I)alamin + H+ + NAD+ ⇌ 2 Cob(II)alamin + NADH in the cytosol. NADH cobIIalamin oxidoreductase (EC 1.16.1.4), encoded by SEEN176_RS37365. MetaNetX MNXR84736.
- S-Adenosyl-L-methionine + cobalt-precorrin 3 → S-Adenosyl-L-homocysteine + cobalt-precorrin 4 in the cytosol. precorrin-3B C17-methyltransferase (EC 2.1.1.131), encoded by 859197.3.2472_9.peg or 859197.3.2473_9.peg. MetaNetX MNXR68567.
- S-Adenosyl-L-methionine + Precorrin 1 ⇌ S-Adenosyl-L-homocysteine + dihydrosirohydrochlorin in the cytosol. S adenosyl L methionine precorrin 1 C methyltransferase, encoded by SEEN176_RS41860. MetaNetX MNXR6043.
- S-Adenosyl-L-methionine + Uroporphyrinogen III ⇌ S-Adenosyl-L-homocysteine + H+ + Precorrin 1 in the cytosol. S adenosyl L methionine uroporphyrinogen III C methyltransferase, encoded by SEEN176_RS41860. MetaNetX MNXR5475.
- S-Adenosyl-L-methionine + dihydrosirohydrochlorin → S-Adenosyl-L-homocysteine + H+ + Precorrin 3 A in the cytosol. precorrin-2 C20-methyltransferase (EC 2.1.1.130), encoded by 859197.3.2469.peg. MetaNetX MNXR4115.
- dihydrosirohydrochlorin + NAD+ → H+ + NADH + sirohydrochlorin in the cytosol. sirohydrochlorin dehydrogenase (NAD) (EC 1.3.1.76, 2.1.1.107), encoded by 859197.3.3478_1_2.peg or 859197.3.3478_1_2.peg. MetaNetX MNXR69898.
- Co2+ + sirohydrochlorin → cobalt-precorrin 2 + H+ in the cytosol. sirohydrochlorin cobaltochelatase, irreversible (EC 4.99.1.3), encoded by 859197.3.2470_3.peg. MetaNetX MNXR85382.
- Fe2+ + sirohydrochlorin → 3 H+ + Siroheme in the cytosol. sirohydrochlorin ferrochelatase (EC 2.1.1.107, 1.3.1.76, 4.99.1.4), encoded by SEEN176_RS41860 or SEEN176_RS37225. MetaNetX MNXR69900.
- S-Adenosyl-L-methionine + cobalt-precorrin 4 → S-Adenosyl-L-homocysteine + cobalt-precorrin 5 + H+ in the cytosol. precorrin-4 C11-methyltransferase (EC 2.1.1.133), no gene assigned. MetaNetX MNXR68568.
- S-Adenosyl-L-methionine + cobalt-precorrin 5 + H2O → Acetaldehyde + S-Adenosyl-L-homocysteine + cobalt-precorrin 6 + H+ in the cytosol. precorrin-5 C1-methyltransferase (EC 2.1.1.-), no gene assigned. MetaNetX MNXR68569.
- cobalt-precorrin 6 + H+ + NADPH → cobalt-dihydro-precorrin 6 + NADP+ in the cytosol. precorrin-6A reductase (EC 1.3.1.54), encoded by 859197.3.2471_15.peg. MetaNetX MNXR82030.
- 2 S-Adenosyl-L-methionine + cobalt-dihydro-precorrin 6 → 2 S-Adenosyl-L-homocysteine + CO2 + cobalt-precorrin 8 + H+ in the cytosol. precorrin-6Y C5,15-methyltransferase (decarboxylating) (EC 2.1.1.132), encoded by 859197.3.2476_21.peg. MetaNetX MNXR71639.
- cobalt-precorrin 8 ⇌ Cobyrinate in the cytosol. precorrin-8X methylmutase (EC 5.4.1.2), encoded by 859197.3.2478_24.peg. MetaNetX MNXR82041.
- 2 ATP + Cobyrinate + 2 L-glutamine + H2O → 2 ADP + Cob(II)yrinate a,c diamide + 2 L-glutamate + H+ + Diphosphate in the cytosol. Cob(II)yrinate a,c-diamide synthase (glutamine-hydrolysing) (EC 6.3.1.-), encoded by 859197.3.2480_27.peg. MetaNetX MNXR82083.
- 2 Cob(II)yrinate a,c diamide + NADH → 2 Cob(I)yrinate a,c diamide + H+ + NAD+ in the cytosol. cob(II)yrinic acid a,c-diamide reductase (EC 1.16.8.1), no gene assigned. MetaNetX MNXR71302.
- ATP + Cob(I)yrinate a,c diamide + H+ → Adenosyl cobyrinate diamide + triphosphate(5-) in the cytosol. cob(I)yrinic acid a,c-diamide adenosyltransferase (EC 2.5.1.17), encoded by 859197.3.1067_31.peg or 859197.3.2495_31.peg. MetaNetX MNXR82082.
- S-Adenosyl-L-methionine + Cobalt-precorrin-5b → S-Adenosyl-L-homocysteine + cobalt-precorrin 6 in the cytosol. Precorrin-5 C1-methyltransferase, step 2, encoded by 859197.3.2477_13.peg. MetaNetX MNXR71638.
- 2 S-Adenosyl-L-methionine + Coproporphyrinogen III → 2 CO2 + 2 5-Deoxyadenosine + 2 L-methionine + Protoporphyrinogen IX in the cytosol. Oxygen Independent coproporphyrinogen-III oxidase (EC 1.3.99.22), encoded by SEEN176_RS47745. MetaNetX MNXR1273.
- 3 Fumarate + Protoporphyrinogen IX → Protoporphyrin + 3 Succinate in the cytosol. protoporphyrinogen oxidase (anaerobic) (EC 1.3.3.4), encoded by SEEN176_RS26185. MetaNetX MNXR69778.
- ATP + L-threonine → ADP + H+ + L-Threonine O-3-phosphate in the cytosol. L threonine kinase (EC 2.7.1.177), no gene assigned. MetaNetX MNXR27465.
- H+ + L-Threonine O-3-phosphate → D-1-Aminopropan-2-ol O-phosphate + CO2 in the cytosol. threonine-phosphate decarboxylase (EC 4.1.1.81), encoded by 859197.3.713.peg. MetaNetX MNXR5061.
- adenosyl-cobyric acid + D-1-Aminopropan-2-ol O-phosphate + ATP → Adenosyl cobinamide phosphate + ADP + H+ + phosphate in the cytosol. adenosylcobinamide-phosphate synthase (EC 6.3.1.10), encoded by 859197.3.2479_33.peg. MetaNetX MNXR469.
- S-Adenosyl-L-methionine + Precorrin 3B → S-Adenosyl-L-homocysteine + 3 H+ + Precorrin 4 in the cytosol. precorrin-3B C17-methyltransferase (EC 2.1.1.131), encoded by 859197.3.2472_9.peg or 859197.3.2473_9.peg. MetaNetX MNXR4114.
- S-Adenosyl-L-methionine + Precorrin 4 → S-Adenosyl-L-homocysteine + H+ + Precorrin 5 in the cytosol. precorrin-4 C11-methyltransferase (EC 2.1.1.133), encoded by 859197.3.2474.peg. MetaNetX MNXR4113.
- H+ + NADPH + Precorrin 6A → NADP+ + Precorrin 6B in the cytosol. precorrin-6A reductase (EC 1.3.1.54), encoded by 859197.3.2471_15.peg. MetaNetX MNXR83575.
- 2 S-Adenosyl-L-methionine + Precorrin 6B → 2 S-Adenosyl-L-homocysteine + CO2 + 2 H+ + Precorrin 8 in the cytosol. precorrin-6Y C5,15-methyltransferase (decarboxylating) (EC 2.1.1.132), encoded by 859197.3.2475_17.peg. MetaNetX MNXR82040.
- H+ + Precorrin 8 → Hydrogenobyrinate in the cytosol. precorrin-8X methylmutase (EC 5.4.1.2), encoded by 859197.3.2478_24.peg. MetaNetX MNXR83577.
- 2 ATP + 2 L-glutamine + H2O + Hydrogenobyrinate → 2 ADP + 2 L-glutamate + H+ + Hydrogenobyrinate a,c diamide + Diphosphate in the cytosol. Hydrogenobyrinate  <=> Hydrogenobyrinate a,c diamide (EC 6.3.5.9, 6.3.5.11), encoded by 859197.3.2480_27.peg. MetaNetX MNXR69835.
- N1-(5-Phospho-alpha-D-ribosyl)-5,6-dimethylbenzimidazole + H2O → phosphate + N1-(alpha-D-ribosyl)-5,6-dimethylbenzimidazole in the cytosol. alpha-ribazole 5-phosphate phosphatase (EC 3.1.3.-), encoded by SEEN176_RS29130. MetaNetX MNXR4671.

Subsystem: Vitamin B12 metabolism